One subsystem of AGORA2 Salmonella enterica subsp enterica serovar Enteritidis str 607307 6, a genome-scale metabolic model of Salmonella enterica subsp enterica serovar Enteritidis str 607307 6, version 2.01: 10 reactions and 17 genes.

reaction | equation | compartment | EC | gene rule | PMID
Alanine Racemase | L-alanine <-> D-alanine | cytosol | 5.1.1.1 | 891413.3.3200.peg or 891413.3.3492.peg | -
D-alanine--D-alanine ligase (EC 6.3.2.4) | 2 D-alanine + ATP -> ADP + D-Alanyl-D-alanine + H+ + phosphate | cytosol | 6.3.2.4 | - | -
D-Amino acid dehydrogenase | D-alanine + FAD + H2O -> FADH2 + Ammonium + Pyruvate | cytosol | 1.4.99.1 | SEEE3076_RS40475 | -
Argininosuccinate Lyase | N(omega)-(L-Arginino)succinate <-> L-arginine + Fumarate | cytosol | 4.3.2.1 | 891413.3.1725_26.peg or 891413.3.2734_25.peg | -
Argininosuccinate Synthase | L-aspartate + ATP + L-citrulline -> AMP + N(omega)-(L-Arginino)succinate + H+ + Diphosphate | cytosol | 6.3.4.5 | 891413.3.4285_23.peg | -
Asparagine Synthase (Glutamine-Hydrolysing) | L-aspartate + ATP + L-glutamine + H2O -> AMP + L-asparagine + L-glutamate + H+ + Diphosphate | cytosol | 6.3.5.4 | 891413.3.58_11.peg | -
L-Asparagine Amidohydrolase / Cyanoamino Acid Metabolism / Nitrogen Metabolism Ec:3.5.1.1 Ec:3.5.1.38 | L-asparagine + H2O -> L-aspartate + Ammonium | cytosol | 3.5.1.38 | 891413.3.2050_15.peg or 891413.3.2659_16.peg or 891413.3.4474_15.peg | -
asparagine synthetase | L-aspartate + ATP + Ammonium -> AMP + L-asparagine + H+ + Diphosphate | cytosol | 6.3.1.1 | 891413.3.2897.peg | -
L-aspartase | L-aspartate -> Fumarate + Ammonium | cytosol | 4.3.1.1 | SEEE3076_RS38800 | -
Aspartate Transaminase | 2-Oxoglutarate + L-aspartate <-> L-glutamate + Oxaloacetate | cytosol | 2.6.1.1 | 891413.3.1744.peg or 891413.3.2350.peg or 891413.3.2394.peg or 891413.3.3847.peg or 891413.3.4046.peg | -

Genes: 891413.3.3200.peg, 891413.3.3492.peg, 891413.3.1725_26.peg, 891413.3.2734_25.peg, 891413.3.4285_23.peg, 891413.3.58_11.peg, 891413.3.2897.peg, SEEE3076_RS38800, 891413.3.1744.peg, 891413.3.2350.peg, 891413.3.2394.peg, 891413.3.3847.peg, 891413.3.4046.peg, SEEE3076_RS40475, 891413.3.2050_15.peg, 891413.3.2659_16.peg, 891413.3.4474_15.peg

Subsystem: Alanine and aspartate metabolism